A KEGG organism pathway
Organism: Chryseobacterium sp. 6424 (Prokaryotes > Bacteria > Bacteroidota > Chryseobacterium)
Projected from a reference pathway through KEGG orthologs, so not all of it need apply to this organism.

[Interactions and regulation (reference wiring, genes placed by orthology)]
* CO230_10480 [MMAB] activates Cob(II)alamin by binding.
* Cobamide coenzyme activates CO230_06950 [MUT].
* Cobamide coenzyme binds CO230_00540 [MMAA].
* CO230_00540 [MMAA] binds CO230_06950 [MUT].

[Genes]
* CO230_10480: ATP:cob(I)alamin adenosyltransferase [K00798; EC 2.5.1.17]
* CO230_00540: methylmalonyl Co-A mutase-associated GTPase MeaB [K07588; EC 3.6.5.-]
* CO230_06950: methylmalonyl-CoA mutase [K01847; EC 5.4.99.2]
* CO230_01790: 5-methyltetrahydrofolate--homocysteine methyltransferase [K00548; EC 2.1.1.13]
* metH (CO230_01795): methionine synthase [K00548; EC 2.1.1.13]

The pathway described above: Cobalamin transport and metabolism - Chryseobacterium sp. 6424
KEGG pathway chrz04980
Class: Organismal Systems > Digestive system
